Organism: Rattus norvegicus
Category: Metabolite Pathway / Metabolic
Propagated by homology from SMP0017335

Reactions among these elements
1. Dihydroxyacetone phosphate + NADH => Glycerol 3-phosphate + NAD; enzyme: Glycerol-3-phosphate dehydrogenase [NAD(+)], cytoplasmic
2. Pentadecanoyl-CoA + Glycerol 3-phosphate => Coenzyme A + LysoPA(15:0/0:0); enzyme: Glycerol-3-phosphate acyltransferase (Gpat2), glycerol-3-phosphate acyltransferase
3. LysoPA(15:0/0:0) + γ-Linolenoyl-CoA => Coenzyme A + PA(15:0/18:3(6Z,9Z,12Z)); enzyme: 1-Acyl-sn-glycerol-3-phosphate acyltransferase
4. PA(15:0/18:3(6Z,9Z,12Z)) + Water => DG(15:0/18:3(6Z,9Z,12Z)/0:0) + Phosphate; enzyme: Phosphatidate phosphatase
5. DG(15:0/18:3(6Z,9Z,12Z)/0:0) + Palmitoleyl-CoA => TG(15:0/18:3(6Z,9Z,12Z)/16:1(9Z)) + Coenzyme A; enzyme: Diacylglycerol O-acyltransferase

Proteins
Glycerol-3-phosphate dehydrogenase [NAD(+)], cytoplasmic (Gpd1, Q5I0F4)

Metabolites
Coenzyme A; DG(15:0/18:3(6Z,9Z,12Z)/0:0); Dihydroxyacetone phosphate; Glycerol 3-phosphate; Hydrogen Ion; LysoPA(15:0/0:0); NAD; NADH; PA(15:0/18:3(6Z,9Z,12Z)); Palmitoleyl-CoA; Pentadecanoyl-CoA; Phosphate; TG(15:0/18:3(6Z,9Z,12Z)/16:1(9Z)); Water; γ-Linolenoyl-CoA

Description
A triglyceride (TG, triacylglycerol, TAG, or triacylglyceride) is an ester derived from glycerol and three fatty acids. Triglycerides are the main constituents of body fat in humans and other animals, as well as vegetable fat. They are also present in the blood to enable the bidirectional transference of adipose fat and blood glucose from the liver, and are a major component of human skin oils. (Wikipedia) De novo biosynthesis of triglycerides is also known as the phosphatidic acid pathway, and it is mainly associated with the liver and adipose tissue. All membrane-localized enzymes are coloured dark green in the image. First, dihydroxyacetone phosphate (or glycerone phosphate) from glycolysis is used by the cytosolic enzyme glycerol-3-phosphate dehydrogenase [NAD(+)] to synthesize sn-glycerol 3-phosphate. Second, the mitochondrial outer membrane enzyme glycerol-3-phosphate acyltransferase esterifies an acyl-group to the sn-1 position of sn-glycerol 3-phosphate to form 1-acyl-sn-glycerol 3-phosphate (lysophosphatidic acid or LPA). The next three steps are localized to the endoplasmic reticulum membrane. The enzyme 1-acyl-sn-glycerol-3-phosphate acyltransferase converts LPA into phosphatidic acid (1,2-diacyl-sn-glycerol 3-phosphate) by esterifying an acyl-group to the sn-2 position of the glycerol backbone. Next, magnesium-dependent phosphatidate phosphatase catalyzes the conversion of phosphatidic acid into diacylglycerol. Last, the enzyme diacylglycerol O-acyltransferase synthesizes triacylglycerol from diacylglycerol and a fatty acyl-CoA.

References
PMID 15057822, PMID 22673903

Pathway: De Novo Triacylglycerol Biosynthesis TG(15:0/18:3(6Z,9Z,12Z)/16:1(9Z)) (SMP0167910)